One subsystem of panLactobacillus_crispatus (korem-lab/pymgpipe), a genome-scale metabolic model of an organism or community that the file does not name: 6 reactions.

reaction | equation | compartment | EC | gene rule | PMID
Hydroxymethylglutaryl CoA reductase (ir) | 2 H+ + Hydroxymethylglutaryl-CoA + 2 NADH → CoA + (R)-mevalonate + 2 NAD+ | cytosol | - | - | -
Mevalonate Kinase (ATP) Cytosol | ATP + (R)-mevalonate → (R)-5-phosphonatomevalonate(3-) + ADP + H+ | cytosol | - | - | -
Phosphomevalonate Kinase, Cytosol | (R)-5-phosphonatomevalonate(3-) + ATP → (R)-5-Diphosphomevalonate + ADP | cytosol | - | - | -
Diphosphomevalonate Decarboxylase, Cytosol | (R)-5-Diphosphomevalonate + ATP → ADP + CO2 + Isopentenyl diphosphate + phosphate | cytosol | - | - | -
Isopentenyl-Diphosphate D-Isomerase | Isopentenyl diphosphate ⇌ Dimethylallyl diphosphate | cytosol | 5.3.3.2 | - | -
Hydroxymethylglutaryl CoA synthase | CoA + H+ + Hydroxymethylglutaryl-CoA ⇌ Acetoacetyl-CoA + Acetyl-CoA + H2O | cytosol | 2.3.3.10 | - | -

Subsystem: Squalene and cholesterol synthesis